Pentose phosphate pathway in Gordonia bronchialis DSM 43247
Subsystem of KBase model GCF_000024785.1, a genome-scale metabolic model of Gordonia bronchialis DSM 43247. It holds 12 reactions and 13 genes.
The model file names no subsystems; reactions are grouped by the subsystem or pathway that their identifiers have in BiGG, VMH, KEGG or MetaCyc, so a group may be only a fragment of its pathway.

1. ATP:D-ribose 5-phosphotransferase (rxn00772_c0), EC 2.7.1.15
   ATP + D-Ribose <=> ADP + H+ + ribose-5-phosphate  (cytosol)
   Genes: GBRO_RS17735 and GBRO_RS20700

2. D-ribose-5-phosphate aldose-ketose-isomerase (rxn00777_c0), EC 5.3.1.6
   ribose-5-phosphate <=> D-Ribulose5-phosphate  (cytosol)
   Genes: GBRO_RS20960 and GBRO_RS10100

3. D-Ribulose-5-phosphate 3-epimerase (rxn01116_c0), EC 5.1.3.1
   D-Ribulose5-phosphate <=> D-Xylulose5-phosphate  (cytosol)
   Genes: GBRO_RS11695

4. Sedoheptulose-7-phosphate:D-glyceraldehyde-3-phosphate glycolaldehyde transferase (rxn01200_c0), EC 2.2.1.1
   Glyceraldehyde3-phosphate + Sedoheptulose7-phosphate <=> ribose-5-phosphate + D-Xylulose5-phosphate  (cytosol)
   Genes: GBRO_RS11805

5. ATP:D-ribose-5-phosphate diphosphotransferase (rxn00770_c0), EC 2.7.6.1
   ATP + ribose-5-phosphate <=> AMP + H+ + PRPP  (cytosol)
   Genes: GBRO_RS07570

6. 2-deoxy-D-ribose-5-phosphate acetaldehyde-lyase (D-glyceraldehyde-3-phosphate-forming) (rxn00784_c0), EC 4.1.2.4
   deoxyribose-5-phosphate <=> Acetaldehyde + Glyceraldehyde3-phosphate  (cytosol)
   Genes: GBRO_RS03885

7. sedoheptulose-7-phosphate:D-glyceraldehyde-3-phosphate glyceronetransferase (rxn01333_c0), EC 2.2.1.2
   Glyceraldehyde3-phosphate + Sedoheptulose7-phosphate <=> D-fructose-6-phosphate + D-Erythrose4-phosphate  (cytosol)
   Genes: GBRO_RS11800

8. Deoxyribokinase (rxn01987_c0), EC 2.7.1.15
   ADP + H+ + deoxyribose-5-phosphate <=> ATP + Thyminose  (cytosol)
   Genes: GBRO_RS17735 and GBRO_RS20700

9. ATP:D-Gluconate 6-phosphotransferase (rxn01275_c0), EC 2.7.1.12
   ATP + GLCN <=> ADP + H+ + 6-Phospho-D-gluconate  (cytosol)
   Genes: GBRO_RS22685

10. 6-Phospho-D-gluconate:NADP+ 2-oxidoreductase (decarboxylating) (rxn01115_c0), EC 1.1.1.351, 1.1.1.44
   NADP + 6-Phospho-D-gluconate => NADPH + CO2 + D-Ribulose5-phosphate  (cytosol)
   Genes: GBRO_RS13700

11. beta-D-Glucose-6-phosphate:NADP+ 1-oxoreductase (rxn01975_c0), EC 1.1.1.49
   NADP + beta-D-Glucose 6-phosphate <=> NADPH + H+ + 6-phospho-D-glucono-1-5-lactone  (cytosol)
   Genes: GBRO_RS11795

12. 6-Phospho-D-glucono-1,5-lactone lactonohydrolase (rxn01476_c0), EC 3.1.1.31
   H2O + 6-phospho-D-glucono-1-5-lactone => H+ + 6-Phospho-D-gluconate  (cytosol)
   Genes: GBRO_RS11785